Alanine, aspartate and glutamate metabolism in Burkholderia mallei ATCC 23344
Subsystem of KBase model GCF_000011705.1, a genome-scale metabolic model of Burkholderia mallei ATCC 23344. It holds 14 reactions and 27 genes.
The model file names no subsystems; reactions are grouped by the subsystem or pathway that their identifiers have in BiGG, VMH, KEGG or MetaCyc, so a group may be only a fragment of its pathway.

1. L-Alanine:glyoxylate aminotransferase, EC 2.6.1.44
   L-Alanine + Glyoxalate <-> Pyruvate + Glycine  (cytosol)
   Genes: BMA2047
   KEGG R00369

2. (S)-1-pyrroline-5-carboxylate:NAD+ oxidoreductase, EC 1.5.1.12
   2 H2O + NAD + 1-Pyrroline-5-carboxylate <-> NADH + L-Glutamate + H+  (cytosol)
   Genes: BMA2965
   KEGG R00707

3. L-glutamine:D-fructose-6-phosphate isomerase (deaminating), EC 2.6.1.16
   L-Glutamine + D-fructose-6-phosphate <-> L-Glutamate + D-Glucosamine phosphate  (cytosol)
   Genes: BMA3059 and BMA3379
   KEGG R00768

4. 4-Aminobutanoate:2-oxoglutarate aminotransferase, EC 2.6.1.19
   2-Oxoglutarate + GABA <-> L-Glutamate + 4-Oxobutanoate  (cytosol)
   Genes: BMAA1480
   KEGG R01648

5. L-Glutamate:ammonia ligase (ADP-forming), EC 6.3.1.2
   ATP + NH3 + L-Glutamate -> ADP + Phosphate + L-Glutamine + H+  (cytosol)
   Genes: BMA1743
   KEGG R00253

6. L-aspartate:L-glutamine amido-ligase (AMP-forming), EC 6.3.5.4
   H2O + ATP + L-Aspartate + L-Glutamine -> PPi + AMP + L-Glutamate + 2 H+ + L-Asparagine  (cytosol)
   Genes: BMA0234 and BMAA1158 and BMAA1921
   KEGG R00578

7. L-Glutamate:NADP+ oxidoreductase (deaminating), EC 1.4.1.3, 1.4.1.4
   H2O + NADP + L-Glutamate <-> NADPH + NH3 + 2-Oxoglutarate + H+  (cytosol)
   Genes: BMA2439
   KEGG R00248

8. L-Aspartate:2-oxoglutarate aminotransferase, EC 2.6.1.1
   2-Oxoglutarate + L-Aspartate <-> L-Glutamate + Oxaloacetate  (cytosol)
   Genes: BMA3061 and BMA1801 and BMA2971 and BMA0812 and BMAA0879 and BMAA1253 and BMAA1775
   KEGG R00355

9. L-Glutamate:NADP+ oxidoreductase (transaminating), EC 1.4.1.13
   NADP + 2 L-Glutamate <-> NADPH + 2-Oxoglutarate + L-Glutamine + H+  (cytosol)
   Genes: BMA2736 and BMAA1927 and BMA2735
   KEGG R00114

10. L-Glutamine amidohydrolase, EC 3.5.1.2, 3.5.1.38, 6.3.5.4
   H2O + L-Glutamine -> NH3 + L-Glutamate  (cytosol)
   Genes: BMAA0814 or BMA0741
   KEGG R00256

11. L-Asparagine amidohydrolase, EC 3.5.1.1, 3.5.1.38
   H2O + L-Asparagine -> NH3 + L-Aspartate  (cytosol)
   Genes: BMA1413
   KEGG R00485

12. L-Aspartic acid:oxygen oxidoreductase (deaminating), EC 1.4.3.16, 1.4.3.2
   H2O + O2 + L-Aspartate -> NH3 + H2O2 + Oxaloacetate  (cytosol)
   Genes: BMA2233
   KEGG R00357

13. L-Citrulline:L-aspartate ligase (AMP-forming), EC 6.3.4.5
   ATP + L-Aspartate + Citrulline <-> PPi + AMP + 2 H+ + L-Argininosuccinate  (cytosol)
   Genes: BMA3363
   KEGG R01954

14. 2-(Nomega-L-arginino)succinate arginine-lyase (fumarate-forming), EC 4.3.2.1
   L-Argininosuccinate <-> L-Arginine + Fumarate  (cytosol)
   Genes: BMA0718 and BMA1620
   KEGG R01086